Gut microbiome atlas model msp_0437c: beta-Alanine metabolism
Organism: Actinomyces oris (metagenomic species pangenome msp_0437c)
6 reactions.
The model file names no subsystems; reactions are grouped by the subsystem or pathway that their identifiers have in BiGG, VMH, KEGG or MetaCyc, so a group may be only a fragment of its pathway.

1. L-Aspartate 1-carboxy-lyase (rxn00346), EC 4.1.1.11, 4.1.1.15
   L-Aspartate + H+ → CO2 + beta-Alanine  (cytosol)

2. 3-Aminopropanoate:2-oxoglutarate aminotransferase (rxn00657), EC 2.6.1.19, 2.6.1.55
   2-Oxoglutarate + beta-Alanine ⇌ L-Glutamate + 3-Oxopropanoate  (cytosol)

3. 3-Oxopropanoate:NAD+ oxidoreductase (decarboxylating, (rxn00501), EC 1.2.1.18, 1.2.1.27
   NAD + CoA + 3-Oxopropanoate → NADH + CO2 + Acetyl-CoA  (cytosol)

4. 3-Oxopropanoate:NADP+ oxidoreductase (decarboxylating, (rxn00502), EC 1.2.1.18
   NADP + CoA + 3-Oxopropanoate → NADPH + CO2 + Acetyl-CoA  (cytosol)

5. (R)-Pantoate:beta-alanine ligase (AMP-forming) (rxn01791), EC 6.3.2.1
   ATP + beta-Alanine + Pantoate → PPi + AMP + PAN  (cytosol)

6. beta-Aminopropion aldehyde:NAD+ oxidoreductase (rxn00653), EC 1.2.1.3
   H2O + NAD + 3-Aminopropanal → NADH + 2 H+ + beta-Alanine  (cytosol)